One subsystem of AGORA2 Staphylococcus aureus subsp aureus VRS11b, a genome-scale metabolic model of Staphylococcus aureus subsp aureus VRS11b, version 2.01: 5 reactions and 4 genes.

1. beta-fructofuranosidase, EC 3.2.1.26
   H2O + Sucrose 6-phosphate -> D-Fructose + D-Glucose 6-phosphate  (cytosol)

2. Alpha-Glucosidase, EC 3.2.1.20
   H2O + Maltose -> 2 D-glucose  (cytosol)
   Genes: MQW_RS12655

3. maltose-6-phosphate hydrolase, EC 3.2.1.122
   H2O + Maltose 6-phosphate -> D-Glucose 6-phosphate + D-glucose  (cytosol)
   Genes: MQW_RS20595

4. maltose O-acetyltransferase, EC 2.3.1.79
   Acetyl-CoA + Maltose <-> Acetyl-maltose + CoA  (cytosol)
   Genes: MQW_RS17830

5. trehalose-6-phosphate hydrolase, EC 3.2.1.93
   H2O + alpha,alpha-Trehalose 6-phosphate -> D-Glucose 6-phosphate + D-glucose  (cytosol)
   Genes: MQW_RS07760

Genes: MQW_RS12655, MQW_RS20595, MQW_RS17830, MQW_RS07760

Subsystem: Starch and sucrose metabolism